LF_bin_17_pep (JianfengLiu1/Biohydrogen_GEMs_iMeta): Cell Envelope Biosynthesis
Organism: an organism or community that the file does not name
39 reactions and 18 genes.
The model file names no subsystems; reactions are grouped by the subsystem or pathway that their identifiers have in BiGG, VMH, KEGG or MetaCyc, so a group may be only a fragment of its pathway.

1. Fatty-acid-CoA ligase (decanoate transport via vectoral Co-A coupling)
   ATP [cytosol] + CoA [cytosol] + Decanoate (n-C10:0) [periplasm] + H+ [periplasm] => AMP [cytosol] + Decanoyl-CoA (n-C10:0CoA) [cytosol] + H+ [cytosol] + Diphosphate [cytosol]
   Genes: LF_bin_17_GM000315 or LF_bin_17_GM001248

2. Fatty-acid-CoA thioesterase (decanoate), EC 3.1.2.2
   Decanoyl-CoA (n-C10:0CoA) + H2O => CoA + Decanoate (n-C10:0) + H+  (cytosol)

3. Fatty-acid-CoA ligase (dodecanoate transport via vectoral Co-A coupling)
   ATP [cytosol] + CoA [cytosol] + Dodecanoate (n-C12:0) [periplasm] + H+ [periplasm] => AMP [cytosol] + Dodecanoyl-CoA (n-C12:0CoA) [cytosol] + H+ [cytosol] + Diphosphate [cytosol]
   Genes: LF_bin_17_GM000315 or LF_bin_17_GM001248

4. Fatty-acid-CoA thioesterase (dodecanoate), EC 3.1.2.2
   Dodecanoyl-CoA (n-C12:0CoA) + H2O => CoA + Dodecanoate (n-C12:0) + H+  (cytosol)

5. Acyl-[acyl-carrier-protein] synthetase  (n-C12:0), EC 6.2.1.
   Acyl carrier protein + ATP + Dodecanoate (n-C12:0) => AMP + Dodecanoyl-ACP (n-C12:0ACP) + Diphosphate  (cytosol)

6. Fatty-acid-CoA ligase (tetradecanoate transport via vectoral Co-A coupling)
   ATP [cytosol] + CoA [cytosol] + H+ [periplasm] + Tetradecanoate (n-C14:0) [periplasm] => AMP [cytosol] + H+ [cytosol] + Diphosphate [cytosol] + Tetradecanoyl-CoA (n-C14:0CoA) [cytosol]
   Genes: LF_bin_17_GM000315 or LF_bin_17_GM001248

7. Fatty-acid-CoA thioesterase (tetradecanoate), EC 3.1.2.2
   H2O + Tetradecanoyl-CoA (n-C14:0CoA) => CoA + H+ + Tetradecanoate (n-C14:0)  (cytosol)

8. Fatty-acid-CoA ligase (tetradecenoate transport via vectoral Co-A coupling)
   ATP [cytosol] + CoA [cytosol] + H+ [periplasm] + Tetradecenoate (n-C14:1) [periplasm] => AMP [cytosol] + H+ [cytosol] + Diphosphate [cytosol] + Tetradecenoyl-CoA (n-C14:1CoA) [cytosol]
   Genes: LF_bin_17_GM000315 or LF_bin_17_GM001248

9. Fatty-acid-CoA thioesterase (tetradecenoate)
   H2O + Tetradecenoyl-CoA (n-C14:1CoA) => CoA + H+ + Tetradecenoate (n-C14:1)  (cytosol)

10. Acyl-[acyl-carrier-protein] synthetase  (n-C14:1), EC 6.2.1.20
   Acyl carrier protein + ATP + Tetradecenoate (n-C14:1) => AMP + Diphosphate + Cis-tetradec-7-enoyl-[acyl-carrier protein] (n-C14:1)  (cytosol)

11. Fatty-acid-CoA ligase (hexadecanoate transport via vectoral Co-A coupling)
   ATP [cytosol] + CoA [cytosol] + H+ [periplasm] + Hexadecanoate (n-C16:0) [periplasm] => AMP [cytosol] + H+ [cytosol] + Palmitoyl-CoA (n-C16:0CoA) [cytosol] + Diphosphate [cytosol]
   Genes: LF_bin_17_GM000315 or LF_bin_17_GM001248

12. Fatty-acid-CoA ligase (hexadecenoate transport via vectoral Co-A coupling)
   ATP [cytosol] + CoA [cytosol] + H+ [periplasm] + Hexadecenoate (n-C16:1) [periplasm] => AMP [cytosol] + H+ [cytosol] + Hexadecenoyl-CoA (n-C16:1CoA) [cytosol] + Diphosphate [cytosol]
   Genes: LF_bin_17_GM000315 or LF_bin_17_GM001248

13. Fatty-acid-CoA thioesterase (hexadecenoate)
   H2O + Hexadecenoyl-CoA (n-C16:1CoA) => CoA + H+ + Hexadecenoate (n-C16:1)  (cytosol)

14. Acyl-[acyl-carrier-protein] synthetase  (n-C16:1)
   Acyl carrier protein + ATP + Hexadecenoate (n-C16:1) => AMP + Cis-hexadec-9-enoyl-[acyl-carrier protein] (n-C16:1) + Diphosphate  (cytosol)

15. Fatty-acid-CoA ligase (octadecanoate transport via vectoral Co-A coupling)
   ATP [cytosol] + CoA [cytosol] + H+ [periplasm] + Octadecanoate (n-C18:0) [periplasm] => AMP [cytosol] + H+ [cytosol] + Diphosphate [cytosol] + Stearoyl-CoA (n-C18:0CoA) [cytosol]
   Genes: LF_bin_17_GM000315 or LF_bin_17_GM001248

16. Fatty-acid-CoA thioesterase (octadecanoate), EC 3.1.2.2
   H2O + Stearoyl-CoA (n-C18:0CoA) => CoA + H+ + Octadecanoate (n-C18:0)  (cytosol)

17. Fatty-acid-CoA ligase (octadecenoate transport via vectoral Co-A coupling)
   ATP [cytosol] + CoA [cytosol] + H+ [periplasm] + Octadecenoate (n-C18:1) [periplasm] => AMP [cytosol] + H+ [cytosol] + Octadecenoyl-CoA (n-C18:1CoA) [cytosol] + Diphosphate [cytosol]
   Genes: LF_bin_17_GM000315 or LF_bin_17_GM001248

18. Fatty-acid-CoA ligase (hexanoate transport via vectoral Co-A coupling)
   ATP [cytosol] + CoA [cytosol] + H+ [periplasm] + Hexanoate (n-C6:0) [periplasm] => AMP [cytosol] + H+ [cytosol] + Hexanoyl-CoA (n-C6:0CoA) [cytosol] + Diphosphate [cytosol]
   Genes: LF_bin_17_GM000315 or LF_bin_17_GM001248

19. Fatty-acid-CoA ligase (octanoate transport via vectoral Co-A coupling)
   ATP [cytosol] + CoA [cytosol] + H+ [periplasm] + Octanoate (n-C8:0) [periplasm] => AMP [cytosol] + H+ [cytosol] + Octanoyl-CoA (n-C8:0CoA) [cytosol] + Diphosphate [cytosol]
   Genes: LF_bin_17_GM000315 or LF_bin_17_GM001248

20. Glucosamine-1-phosphate N-acetyltransferase, EC 2.3.1.157, 2.3.1.4
   Acetyl-CoA + D-Glucosamine 1-phosphate => N-Acetyl-D-glucosamine 1-phosphate + CoA + H+  (cytosol)
   Genes: LF_bin_17_GM001265

21. UDP-N-acetylglucosamine diphosphorylase, EC 2.7.7.23
   N-Acetyl-D-glucosamine 1-phosphate + H+ + UTP => Diphosphate + UDP-N-acetyl-D-glucosamine  (cytosol)
   Genes: LF_bin_17_GM001265

22. UDP-N-acetylglucosamine 1-carboxyvinyltransferase, EC 2.5.1.7
   Phosphoenolpyruvate + UDP-N-acetyl-D-glucosamine => Phosphate + UDP-N-acetyl-3-O-(1-carboxyvinyl)-D-glucosamine  (cytosol)
   Genes: LF_bin_17_GM000511 or LF_bin_17_GM001380

23. UDP-N-acetylenolpyruvoylglucosamine reductase, EC 1.3.1.98
   H+ + NADPH + UDP-N-acetyl-3-O-(1-carboxyvinyl)-D-glucosamine => NADP+ + UDP-N-acetylmuramate  (cytosol)
   Genes: LF_bin_17_GM001379

24. UDP-N-acetylmuramoyl-L-alanine synthetase, EC 6.3.2.8
   L-Alanine + ATP + UDP-N-acetylmuramate => ADP + H+ + Phosphate + UDP-N-acetylmuramoyl-L-alanine  (cytosol)
   Genes: LF_bin_17_GM001378

25. UDP-N-acetylmuramoyl-L-alanyl-D-glutamate synthetase, EC 6.3.2.9
   ATP + D-Glutamate + UDP-N-acetylmuramoyl-L-alanine => ADP + H+ + Phosphate + UDP-N-acetylmuramoyl-L-alanyl-D-glutamate  (cytosol)
   Genes: LF_bin_17_GM001375

26. UDP-N-acetylmuramoyl-L-alanyl-D-glutamyl-meso-2,6-diaminopimelate synthetase, EC 6.3.2.13
   Meso-2,6-Diaminoheptanedioate + ATP + UDP-N-acetylmuramoyl-L-alanyl-D-glutamate => ADP + H+ + Phosphate + UDP-N-acetylmuramoyl-L-alanyl-D-gamma-glutamyl-meso-2,6-diaminopimelate  (cytosol)
   Genes: LF_bin_17_GM001372

27. UDP-N-acetylmuramoyl-L-alanyl-D-glutamyl-meso-2,6-diaminopimeloyl-D-alanyl-D-alanine synthetase, EC 6.3.2.10
   D-Alanyl-D-alanine + ATP + UDP-N-acetylmuramoyl-L-alanyl-D-gamma-glutamyl-meso-2,6-diaminopimelate => ADP + H+ + Phosphate + UDP-N-acetylmuramoyl-L-alanyl-D-glutamyl-meso-2,6-diaminopimeloyl-D-alanyl-D-alanine  (cytosol)
   Genes: LF_bin_17_GM001373

28. Phospho-N-acetylmuramoyl-pentapeptide-transferase (meso-2,6-diaminopimelate), EC 2.7.8.13
   Undecaprenyl phosphate + UDP-N-acetylmuramoyl-L-alanyl-D-glutamyl-meso-2,6-diaminopimeloyl-D-alanyl-D-alanine => Undecaprenyl-diphospho-N-acetylmuramoyl-L-alanyl-D-glutamyl-meso-2,6-diaminopimeloyl-D-alanyl-D-alanine + UMP  (cytosol)
   Genes: LF_bin_17_GM001374

29. UDP-N-acetylglucosamine-N-acetylmuramyl-(pentapeptide)pyrophosphoryl-undecaprenol N-acetylglucosamine transferase, EC 2.4.1.227
   UDP-N-acetyl-D-glucosamine + Undecaprenyl-diphospho-N-acetylmuramoyl-L-alanyl-D-glutamyl-meso-2,6-diaminopimeloyl-D-alanyl-D-alanine => H+ + Undecaprenyl-diphospho-N-acetylmuramoyl-(N-acetylglucosamine)-L-ala-D-glu-meso-2,6-diaminopimeloyl-D-ala-D-ala + UDP  (cytosol)
   Genes: LF_bin_17_GM001377 or LF_bin_17_GM001719

30. UTP-glucose-1-phosphate uridylyltransferase (irreversible), EC 2.7.7.64, 2.7.7.9
   D-Glucose 1-phosphate + H+ + UTP => Diphosphate + UDPglucose  (cytosol)
   Genes: LF_bin_17_GM000074

31. Glutamate racemase, EC 5.1.1.3
   D-Glutamate <=> L-Glutamate  (cytosol)
   Genes: LF_bin_17_GM001059

32. Phosphoglucosamine mutase, EC 5.4.2.10
   D-Glucosamine 1-phosphate <=> D-Glucosamine 6-phosphate  (cytosol)
   Genes: LF_bin_17_GM000411

33. Undecaprenyl-diphosphatase
   H2O + Undecaprenyl diphosphate => H+ + Phosphate + Undecaprenyl phosphate  (cytosol)
   Genes: LF_bin_17_GM001688

34. Undecaprenyl-diphosphatase (periplasm)
   H2O + Undecaprenyl diphosphate => H+ + Phosphate + Undecaprenyl phosphate  (extracellular space)
   Genes: LF_bin_17_GM001688

35. Undecaprenyl phosphate transport (external to cytoplasm)
   Undecaprenyl phosphate [extracellular space] => Undecaprenyl phosphate [cytosol]

36. D-alanine-D-alanine ligase (reversible), EC 6.3.2.4
   2 D-Alanine + ATP => D-Alanyl-D-alanine + ADP + H+ + Phosphate  (cytosol)

37. Glutamine-fructose-6-phosphate transaminase, EC 2.6.1.16
   D-Fructose 6-phosphate + L-Glutamine => D-Glucosamine 6-phosphate + L-Glutamate  (cytosol)

38. GDP-mannose phyrophosphatase, EC 3.6.1.-, 3.6.1.21
   GDP-D-mannose + H2O => GMP + 2 H+ + D-Mannose 1-phosphate  (cytosol)

39. Mannose-1-phosphate guanylyltransferase (GDP), EC 2.7.7.22
   GDP + H+ + D-Mannose 1-phosphate => GDP-D-mannose + Phosphate  (cytosol)
   Genes: LF_bin_17_GM000410

Genes: LF_bin_17_GM000315, LF_bin_17_GM001248, LF_bin_17_GM001265, LF_bin_17_GM000074, LF_bin_17_GM001059, LF_bin_17_GM000410, LF_bin_17_GM001374, LF_bin_17_GM000411, LF_bin_17_GM001372, LF_bin_17_GM000511, LF_bin_17_GM001380, LF_bin_17_GM001377, LF_bin_17_GM001719, LF_bin_17_GM001375, LF_bin_17_GM001378, LF_bin_17_GM001379, LF_bin_17_GM001688, LF_bin_17_GM001373